# Cardiolipin Biosynthesis CL(8:0/8:0/10:0/a-17:0) (SMP0288301)

Organism: Homo sapiens
Category: Metabolite Pathway / Metabolic

## Reactions among these elements
1. Dihydroxyacetone phosphate + NADH => Glycerol 3-phosphate + NAD; catalysed by Glycerol-3-phosphate dehydrogenase [NAD(+)], cytoplasmic (GPD1)
2. Octanoyl-CoA + Glycerol 3-phosphate => Coenzyme A + LysoPA(8:0/0:0); catalysed by Glycerol-3-phosphate acyltransferase (GPAM)
3. LysoPA(8:0/0:0) + Octanoyl-CoA => Coenzyme A + PA(8:0/8:0); catalysed by 1-Acyl-sn-glycerol-3-phosphate acyltransferase epsilon

## Proteins
Glycerol-3-phosphate dehydrogenase [NAD(+)], cytoplasmic (GPD1, P21695); 1-Acyl-sn-glycerol-3-phosphate acyltransferase epsilon (AGPAT5, Q9NUQ2); Phosphatidate cytidylyltransferase 2 (CDS2, O95674); CDP-diacylglycerol--glycerol-3-phosphate 3-phosphatidyltransferase, mitochondrial (PGS1, Q32NB8); Phosphatidylglycerophosphatase and protein-tyrosine phosphatase 1 (PTPMT1, Q8WUK0); Cardiolipin synthase (CRLS1, Q9UJA2); Glycerol-3-phosphate acyltransferase

## Genes in the diagram
GPAM

## Metabolites
Coenzyme A; Cytidine monophosphate; Cytidine triphosphate; Dihydroxyacetone phosphate; Glycerol 3-phosphate; Hydrogen Ion; LysoPA(8:0/0:0); NAD; NADH; Octanoyl-CoA; PA(8:0/8:0); PG(16:0/16:0); Phosphate; Pyrophosphate; Water

## Summary
Cardiolipin (CL) is an important component of the inner mitochondrial membrane where it constitutes about 20% of the total lipid composition. It is essential for the optimal function of numerous enzymes that are involved in mitochondrial energy metabolism (Wikipedia). Cardiolipin biosynthesis occurs mainly in the mitochondria, but there also exists an alternative synthesis route for CDP-diacylglycerol that takes place in the endoplasmic reticulum. This second route may supplement this pathway. All membrane-localized enzymes are coloured dark green in the image. First, dihydroxyacetone phosphate (or glycerone phosphate) from glycolysis is used by the cytosolic enzyme glycerol-3-phosphate dehydrogenase [NAD(+)] to synthesize sn-glycerol 3-phosphate. Second, the mitochondrial outer membrane enzyme glycerol-3-phosphate acyltransferase esterifies an acyl-group to the sn-1 position of sn-glycerol 3-phosphate to form 1-acyl-sn-glycerol 3-phosphate (lysophosphatidic acid or LPA). Third, the enzyme 1-acyl-sn-glycerol-3-phosphate acyltransferase converts LPA into phosphatidic acid (PA or 1,2-diacyl-sn-glycerol 3-phosphate) by esterifying an acyl-group to the sn-2 position of the glycerol backbone. PA is then transferred to the inner mitochondrial membrane to continue cardiolipin synthesis. Fourth, magnesium-dependent phosphatidate cytidylyltransferase catalyzes the conversion of PA into CDP-diacylglycerol. Fifth, CDP-diacylglycerol--glycerol-3-phosphate 3-phosphatidyltransferase synthesizes phosphatidylglycerophosphate (PGP). Sixth, phosphatidylglycerophosphatase and protein-tyrosine phosphatase dephosphorylates PGP to form phosphatidylglycerol (PG). Last, cardiolipin synthase catalyzes the synthesis of cardiolipin by transferring a phosphatidyl group from a second CDP-diacylglycerol to PG. It requires a divalent metal cation cofactor.

## References
PMID 16678169, PMID 21173190, PMID 22409430, PMID 16460752, PMID 24549054, PMID 7772607, PMID 14702039, PMID 17974005